Organism: Escherichia coli ED1a
Category: Metabolite Pathway / Metabolic

Summary
Phospholipids are membrane components in E. coli. The major phospholipids of E. coli are phosphatidylethanolamine, phosphatidylglycerol, and cardiolipin. All phospholipids contain sn-glycerol-3-phosphate esterified with fatty acids at the sn-1 and sn-2 positions. The reaction starts from a glycerone phosphate (dihydroxyacetone phosphate) produced in glycolysis. The glycerone phosphate is transformed into an sn-glycerol 3-phosphate (glycerol 3 phosphate) by NADPH-driven glycerol-3-phosphate dehydrogenase. sn-Glycerol 3-phosphate is transformed to a 1-acyl-sn-glycerol 3-phosphate (lysophosphatidic acid). This can be achieved by an sn-glycerol-3-phosphate acyltransferase that interacts either with a long-chain acyl-CoA or with an acyl-[acp]. The 1-acyl-sn-glycerol 3-phosphate is transformed into a 1,2-diacyl-sn-glycerol 3-phosphate (phosphatidic acid) through a 1-acylglycerol-3-phosphate O-acyltransferase. This compound is then converted into a CPD-diacylglycerol through a CTP phosphatidate cytididyltransferase. CPD-diacylglycerol can be transformed either into an L-1-phosphatidylserine or an L-1-phosphatidylglycerol-phosphate through a phosphatidylserine synthase or a phosphatidylglycerophosphate synthase, respectively. The L-1-phosphatidylserine transforms into L-1-phosphatidylethanolamine through a phosphatidylserine decarboxylase. On the other hand, L-1-phosphatidylglycerol-phosphate gets transformed into an L-1-phosphatidyl-glycerol through a phosphatidylglycerophosphatase. These 2 products combine to produce a cardiolipin and an ethanolamine. The L-1 phosphatidyl-glycerol can also interact with cardiolipin synthase resulting in a glycerol and a cardiolipin.

References
PMID 8041620, PMID 9278503, PMID 16738553, PMID 10074094, PMID 6251087, PMID 6997313, PMID 1557036, PMID 2995358, PMID 2002065, PMID 9205837, PMID 3042771, PMID 7610040, PMID 3003065, PMID 8195097, PMID 9097040, PMID 2846511, PMID 8940025

Pathway: Phospholipid Biosynthesis CL(14:0/16:1(9Z)/14:0/18:1(9Z)) (SMP0603297)